Pathway: Nucleotide metabolism - Actinobacillus genomosp. 2
KEGG pathway agk01232
Organism: Actinobacillus genomosp. 2 (Prokaryotes > Bacteria > other Gammaproteobacteria > Actinobacillus)
Genes are placed on KEGG's reference pathway by orthology. The organism may not use every step.
Class: Pathway map

[Deoxyribonucleotide biosynthesis, ADP/GDP/CDP/UDP => dATP/dGTP/dCTP/dUTP (module M00053, complete in this genome)]
1. ADP => dADP. dADP + Thioredoxin disulfide + H2O <=> Thioredoxin + ADP (R02017, EC 1.17.4.1). Catalysed by ribonucleoside-diphosphate reductase alpha chain: nrdA (NYR60_03740), NYR60_04790; ribonucleoside-diphosphate reductase beta chain: nrdB (NYR60_03745), NYR60_04795.
2. dADP <=> dATP. ATP + dADP <=> ADP + dATP (R01137, EC 2.7.4.6). Catalysed by nucleoside-diphosphate kinase: ndk (NYR60_01980).
3. New starting compound: GDP => dGDP. dGDP + Thioredoxin disulfide + H2O <=> GDP + Thioredoxin (R02019, EC 1.17.4.1). Catalysed by ribonucleoside-diphosphate reductase alpha chain: nrdA, NYR60_04790; ribonucleoside-diphosphate reductase beta chain: nrdB, NYR60_04795.
4. dGDP <=> dGTP. ATP + dGDP <=> ADP + dGTP (R01857, EC 2.7.4.6). Catalysed by nucleoside-diphosphate kinase: ndk.
5. New starting compound: CDP => dCDP. dCDP + Thioredoxin disulfide + H2O <=> Thioredoxin + CDP (R02024, EC 1.17.4.1). Catalysed by ribonucleoside-diphosphate reductase alpha chain: nrdA, NYR60_04790; ribonucleoside-diphosphate reductase beta chain: nrdB, NYR60_04795.
6. dCDP <=> dCTP. ATP + dCDP <=> ADP + dCTP (R02326, EC 2.7.4.6). Catalysed by nucleoside-diphosphate kinase: ndk.
7. New starting compound: UDP <=> dUDP. dUDP + Thioredoxin disulfide + H2O <=> Thioredoxin + UDP (R02018, EC 1.17.4.1). Catalysed by ribonucleoside-diphosphate reductase alpha chain: nrdA, NYR60_04790; ribonucleoside-diphosphate reductase beta chain: nrdB, NYR60_04795.
8. dUDP <=> dUTP. ATP + dUDP <=> ADP + dUTP (R02331, EC 2.7.4.6). Catalysed by nucleoside-diphosphate kinase: ndk.

[Pyrimidine deoxyribonucleotide biosynthesis, UDP => dTTP (module M00938, complete in this genome)]
1. UDP <=> dUDP. Reaction R02018 (nrdA, NYR60_04790, nrdB, NYR60_04795), as in step 7 of module M00053.
2. dUDP <=> dUTP. Reaction R02331 (ndk), as in step 8 of module M00053.
3. dUTP => dUMP. dUTP + H2O <=> dUMP + Diphosphate (R02100, EC 3.6.1.23). Catalysed by dUTP diphosphatase: dut (NYR60_05920).
4. dUMP => dTMP. dUMP + 5,10-Methylenetetrahydrofolate <=> Dihydrofolate + dTMP (R02101, EC 2.1.1.45). Catalysed by thymidylate synthase: NYR60_04955.
5. dTMP => dTDP. ATP + dTMP <=> ADP + dTDP (R02094, EC 2.7.4.9). Catalysed by dTMP kinase: tmk (NYR60_06645).
6. dTDP <=> dTTP. ATP + dTDP <=> ADP + dTTP (R02093, EC 2.7.4.6). Catalysed by nucleoside-diphosphate kinase: ndk.

[Pyrimidine ribonucleotide biosynthesis, UMP => UDP/UTP,CDP/CTP (module M00052, partly present)]
1. UMP <=> UDP. Reaction R00158. No gene is listed for this step.
2. UDP <=> UTP. ATP + UDP <=> ADP + UTP (R00156, EC 2.7.4.6). Catalysed by nucleoside-diphosphate kinase: ndk.
3. UTP => CTP. ATP + UTP + Ammonia <=> ADP + Orthophosphate + CTP (R00571, EC 6.3.4.2). Catalysed by CTP synthase: pyrG (NYR60_04850). Alternatively: ATP + UTP + L-Glutamine + H2O <=> ADP + Orthophosphate + CTP + L-Glutamate (R00573, EC 6.3.4.2). Catalysed by CTP synthase: pyrG.
4. CTP <=> CDP. ATP + CDP <=> ADP + CTP (R00570, EC 2.7.4.6). Catalysed by nucleoside-diphosphate kinase: ndk.

[Adenine ribonucleotide degradation, AMP => Urate (module M00958, partly present)]
1. AMP => IMP. Reaction R00181. No gene is listed for this step.
2. IMP => Inosine. IMP + H2O <=> Inosine + Orthophosphate (R01126, EC 3.1.3.5). Catalysed by 5'/3'-nucleotidase: surE (NYR60_06330).
3. From the substrate of step 1: AMP => Adenosine. AMP + H2O <=> Adenosine + Orthophosphate (R00183, EC 3.1.3.5). Catalysed by 5'/3'-nucleotidase: surE.
4. Adenosine => Inosine. Adenosine + H2O <=> Inosine + Ammonia (R01560, EC 3.5.4.4). Catalysed by adenosine deaminase: add (NYR60_04785); purine-nucleoside/S-methyl-5'-thioadenosine phosphorylase / adenosine deaminase: pgeF (NYR60_02345).
5. Inosine <=> Hypoxanthine. Inosine + Orthophosphate <=> Hypoxanthine + alpha-D-Ribose 1-phosphate (R01863, EC 2.4.2.1). Catalysed by purine-nucleoside phosphorylase: deoD (NYR60_04160); purine-nucleoside/S-methyl-5'-thioadenosine phosphorylase / adenosine deaminase: pgeF.
6. Hypoxanthine => Xanthine. Reaction R01768 or R01769. No gene is listed for this step.
7. Xanthine => Urate. Reaction R02103 or R02107. No gene is listed for this step.

[Adenine ribonucleotide biosynthesis, IMP => ADP,ATP (module M00049, partly present)]
1. IMP => N6-(1,2-Dicarboxyethyl)-AMP. GTP + IMP + L-Aspartate <=> GDP + Orthophosphate + N6-(1,2-Dicarboxyethyl)-AMP (R01135, EC 6.3.4.4). Catalysed by adenylosuccinate synthase: purA (NYR60_01480).
2. N6-(1,2-Dicarboxyethyl)-AMP => AMP. Reaction R01083. No gene is listed for this step.
3. AMP <=> ADP. ATP + AMP <=> 2 ADP (R00127, EC 2.7.4.3). Catalysed by adenylate kinase: adk (NYR60_00200).
4. ADP <=> ATP. ATP + NDP <=> ADP + Nucleoside triphosphate (R00331, EC 2.7.4.6). Catalysed by nucleoside-diphosphate kinase: ndk.

[Guanine ribonucleotide biosynthesis, IMP => GDP,GTP (module M00050, partly present)]
1. IMP => Xanthosine 5'-phosphate. Reaction R01130. No gene is listed for this step.
2. Xanthosine 5'-phosphate => GMP. Reaction R01230 or R01231. No gene is listed for this step.
3. GMP <=> GDP. ATP + GMP <=> ADP + GDP (R00332, EC 2.7.4.8). Catalysed by guanylate kinase: gmk (NYR60_04070).
4. GDP <=> GTP. ATP + GDP <=> ADP + GTP (R00330, EC 2.7.4.6). Catalysed by nucleoside-diphosphate kinase: ndk.

[Guanine ribonucleotide degradation, GMP => Urate (module M00959, partly present)]
1. GMP => Guanosine. GMP + H2O <=> Guanosine + Orthophosphate (R01227, EC 3.1.3.5). Catalysed by 5'/3'-nucleotidase: surE.
2. Guanosine <=> Guanine. Guanosine + Orthophosphate <=> Guanine + alpha-D-Ribose 1-phosphate (R02147, EC 2.4.2.1). Catalysed by purine-nucleoside phosphorylase: deoD; purine-nucleoside/S-methyl-5'-thioadenosine phosphorylase / adenosine deaminase: pgeF.
3. Guanine => Xanthine. Reaction R01676. No gene is listed for this step.
4. Xanthine => Urate. Reaction R02103 or R02107. No gene is listed for this step.

[Further reactions]
AMP => Adenine. AMP + H2O <=> Adenine + D-Ribose 5-phosphate (R00182, EC 3.2.2.4). Catalysed by pyrimidine/purine-5'-nucleotide nucleosidase: ppnN (NYR60_04805).
Adenine <=> AMP. AMP + Diphosphate <=> Adenine + 5-Phospho-alpha-D-ribose 1-diphosphate (R00190, EC 2.4.2.7). Catalysed by adenine phosphoribosyltransferase: apt (NYR60_04015).
dGTP => Deoxyguanosine. dGTP + H2O <=> Deoxyguanosine + Triphosphate (R01856, EC 3.1.5.1). Catalysed by dGTPase: NYR60_01765.
dGMP => Deoxyguanosine. dGMP + H2O <=> Deoxyguanosine + Orthophosphate (R01968, EC 3.1.3.5). Catalysed by 5'/3'-nucleotidase: surE.
Deoxyguanosine <=> Guanine. Deoxyguanosine + Orthophosphate <=> Guanine + 2-Deoxy-D-ribose 1-phosphate (R01969, EC 2.4.2.1). Catalysed by purine-nucleoside phosphorylase: deoD.
Guanine => GMP. GMP + Diphosphate <=> Guanine + 5-Phospho-alpha-D-ribose 1-diphosphate (R01229, EC 2.4.2.22). Catalysed by xanthine phosphoribosyltransferase: gpt (NYR60_04075).
dGMP <=> dGDP. ATP + dGMP <=> ADP + dGDP (R02090, EC 2.7.4.8). Catalysed by guanylate kinase: gmk.
CMP => Cytosine. CMP + H2O <=> Cytosine + D-Ribose 5-phosphate (R00510, EC 3.2.2.10). Catalysed by pyrimidine/purine-5'-nucleotide nucleosidase: ppnN.
Uracil => UMP. UMP + Diphosphate <=> Uracil + 5-Phospho-alpha-D-ribose 1-diphosphate (R00966, EC 2.4.2.9). Catalysed by uracil phosphoribosyltransferase: upp (NYR60_03280); pyrimidine operon attenuation protein / uracil phosphoribosyltransferase: pyrR (NYR60_03265).
UMP => Uridine. UMP + H2O <=> Uridine + Orthophosphate (R00963, EC 3.1.3.5, 3.1.3.-). Catalysed by 5'/3'-nucleotidase: surE; pyrimidine 5'-nucleotidase: yjjG (NYR60_04870).
UMP => Uracil. UMP + H2O <=> Uracil + D-Ribose 5-phosphate (R12955, EC 3.2.2.10). Catalysed by pyrimidine/purine-5'-nucleotide nucleosidase: ppnN.
Uridine <=> Uracil. Uridine + Orthophosphate <=> Uracil + alpha-D-Ribose 1-phosphate (R01876, EC 2.4.2.3). Catalysed by uridine phosphorylase: udp (NYR60_06450).
CMP => Cytidine. CMP + H2O <=> Cytidine + Orthophosphate (R00511, EC 3.1.3.5, 3.1.3.-). Catalysed by 5'/3'-nucleotidase: surE; pyrimidine 5'-nucleotidase: yjjG.
Cytidine => Uridine. Cytidine + H2O <=> Uridine + Ammonia (R01878, EC 3.5.4.5). Catalysed by cytidine deaminase: cdd (NYR60_00080).
dUMP => dUDP. ATP + dUMP <=> ADP + dUDP (R02098, EC 2.7.4.9). Catalysed by dTMP kinase: tmk.
dUMP => Deoxyuridine. dUMP + H2O <=> Deoxyuridine + Orthophosphate (R02102, EC 3.1.3.5, 3.1.3.-). Catalysed by 5'/3'-nucleotidase: surE; pyrimidine 5'-nucleotidase: yjjG.
dCMP => Deoxycytidine. dCMP + H2O <=> Deoxycytidine + Orthophosphate (R01664, EC 3.1.3.5, 3.1.3.-). Catalysed by 5'/3'-nucleotidase: surE; pyrimidine 5'-nucleotidase: yjjG.
Deoxycytidine => Deoxyuridine. Deoxycytidine + H2O <=> Deoxyuridine + Ammonia (R02485, EC 3.5.4.5). Catalysed by cytidine deaminase: cdd.
dTMP => Thymidine. dTMP + H2O <=> Thymidine + Orthophosphate (R01569, EC 3.1.3.5, 3.1.3.-). Catalysed by 5'/3'-nucleotidase: surE; pyrimidine 5'-nucleotidase: yjjG.
dTMP => Thymine. dTMP + H2O <=> Thymine + 2-Deoxy-D-ribose 1-phosphate (R12956, EC 3.2.2.10). Catalysed by pyrimidine/purine-5'-nucleotide nucleosidase: ppnN.
dTTP => dTMP. dTTP + H2O <=> dTMP + Diphosphate (R11323, EC 3.6.1.-). Catalysed by nucleoside triphosphate pyrophosphatase: NYR60_01570.
Adenosine <=> Adenine. Adenosine + Orthophosphate <=> Adenine + alpha-D-Ribose 1-phosphate (R01561, EC 2.4.2.1). Catalysed by purine-nucleoside phosphorylase: deoD; purine-nucleoside/S-methyl-5'-thioadenosine phosphorylase / adenosine deaminase: pgeF.
Xanthine => Xanthosine 5'-phosphate. Xanthosine 5'-phosphate + Diphosphate <=> Xanthine + 5-Phospho-alpha-D-ribose 1-diphosphate (R02142, EC 2.4.2.22). Catalysed by xanthine phosphoribosyltransferase: gpt.
Xanthosine 5'-phosphate => Xanthosine. Xanthosine 5'-phosphate + H2O <=> Xanthosine + Orthophosphate (R02719, EC 3.1.3.5). Catalysed by 5'/3'-nucleotidase: surE.
Xanthosine <=> Xanthine. Xanthosine + Orthophosphate <=> Xanthine + alpha-D-Ribose 1-phosphate (R02297, EC 2.4.2.1). Catalysed by purine-nucleoside phosphorylase: deoD.
ATP => dATP. ATP + Formate <=> dATP + CO2 + H2O (R11634, EC 1.1.98.6). Catalysed by ribonucleoside-triphosphate reductase (formate): nrdD (NYR60_04695).
GTP => dGTP. GTP + Formate <=> dGTP + CO2 + H2O (R11633, EC 1.1.98.6). Catalysed by ribonucleoside-triphosphate reductase (formate): nrdD.
UTP => UMP. UTP + H2O <=> UMP + Diphosphate (R00662, EC 3.6.1.-). Catalysed by nucleoside triphosphate pyrophosphatase: NYR60_01570.
UTP => dUTP. UTP + Formate <=> dUTP + CO2 + H2O (R11635, EC 1.1.98.6). Catalysed by ribonucleoside-triphosphate reductase (formate): nrdD.
CTP => CMP. CTP + H2O <=> CMP + Diphosphate (R00515, EC 3.6.1.-). Catalysed by nucleoside triphosphate pyrophosphatase: NYR60_01570.
CTP => dCTP. CTP + Formate <=> dCTP + CO2 + H2O (R11636, EC 1.1.98.6). Catalysed by ribonucleoside-triphosphate reductase (formate): nrdD.
dIDP <=> dITP. ATP + dIDP <=> ADP + dITP (R03530, EC 2.7.4.6). Catalysed by nucleoside-diphosphate kinase: ndk.
2'-Deoxyinosine 5'-phosphate => Deoxyinosine. 2'-Deoxyinosine 5'-phosphate + H2O <=> Deoxyinosine + Orthophosphate (R12958, EC 3.1.3.5). Catalysed by 5'/3'-nucleotidase: surE.
Deoxyinosine <=> Hypoxanthine. Deoxyinosine + Orthophosphate <=> Hypoxanthine + 2-Deoxy-D-ribose 1-phosphate (R02748, EC 2.4.2.1). Catalysed by purine-nucleoside phosphorylase: deoD.
IDP <=> ITP. ATP + IDP <=> ADP + ITP (R00722, EC 2.7.4.6). Catalysed by nucleoside-diphosphate kinase: ndk.
dAMP <=> dADP. ATP + dAMP <=> ADP + dADP (R01547, EC 2.7.4.3). Catalysed by adenylate kinase: adk.
dAMP => Deoxyadenosine. dAMP + H2O <=> Deoxyadenosine + Orthophosphate (R02088, EC 3.1.3.5). Catalysed by 5'/3'-nucleotidase: surE.
Deoxyadenosine => Deoxyinosine. Deoxyadenosine + H2O <=> Deoxyinosine + Ammonia (R02556, EC 3.5.4.4). Catalysed by adenosine deaminase: add.
Deoxyadenosine <=> Adenine. Deoxyadenosine + Orthophosphate <=> Adenine + 2-Deoxy-D-ribose 1-phosphate (R02557, EC 2.4.2.1). Catalysed by purine-nucleoside phosphorylase: deoD.

[Modules complete in this genome]
Deoxyribonucleotide biosynthesis, ADP/GDP/CDP/UDP => dATP/dGTP/dCTP/dUTP (M00053)
Pyrimidine deoxyribonucleotide biosynthesis, UDP => dTTP (M00938)
